One subsystem of SRR9219897.asm1 (Gibbons-Lab/2021_microbiome_course_data), a genome-scale metabolic model of an organism or community that the file does not name: 11 reactions and 15 genes.
The model file names no subsystems; reactions are grouped by the subsystem or pathway that their identifiers have in BiGG, VMH, KEGG or MetaCyc, so a group may be only a fragment of its pathway.

reaction | equation | compartment | EC | gene rule | PMID
D-serine dehydrogenase | NADP+ + D-Serine <=> 2-Aminomalonate semialdehyde + H+ + NADPH | cytosol | - | k141_1469_8 or k141_1535_66 | -
L-serine dehydrogenase | NADP+ + L-Serine <=> 2-Aminomalonate semialdehyde + H+ + NADPH | cytosol | 1.1.1.276 | k141_1469_8 or k141_1535_66 | -
Glycerate kinase | ATP + (R)-Glycerate => D-Glycerate 2-phosphate + ADP + H+ | cytosol | 2.7.1.165, 2.7.1.31 | k141_239_50 or k141_977_1 | -
Phosphoglycerate dehydrogenase | 3-Phospho-D-glycerate + NAD+ => 3-Phosphohydroxypyruvate + H+ + NADH | cytosol | 1.1.1.95 | k141_208_8 | -
Phosphoserine transaminase | 3-Phosphohydroxypyruvate + L-Glutamate => 2-Oxoglutarate + O-Phospho-L-serine | cytosol | 2.6.1.52 | - | -
Phosphoserine phosphatase (L-serine) | H2O + O-Phospho-L-serine => Phosphate + L-Serine | cytosol | 3.1.3.3 | k141_1598_2 or k141_1617_5 or k141_254_34 | -
Glycine hydroxymethyltransferase, reversible | L-Serine + 5,6,7,8-Tetrahydrofolate <=> Glycine + H2O + 5,10-Methylenetetrahydrofolate | cytosol | 2.1.2.1 | k141_1665_57 | -
Glycine C-acetyltransferase | Acetyl-CoA + Glycine <=> L-2-Amino-3-oxobutanoate + CoA | cytosol | 2.3.1.29, 2.3.1.37 | k141_1349_34 | -
L-serine deaminase | L-Serine => Ammonium + Pyruvate | cytosol | 4.3.1.15, 4.3.1.17, 4.3.1.19 | k141_1349_29 or k141_1359_57 or (k141_1359_57 and k141_1359_58) | -
D-serine deaminase | D-Serine => Ammonium + Pyruvate | cytosol | 4.3.1.18 | k141_1349_29 | -
L-threonine dehydrogenase | NAD+ + L-Threonine => L-2-Amino-3-oxobutanoate + H+ + NADH | cytosol | 1.1.1.103 | k141_1349_33 or k141_182_11 | -

Genes: k141_1469_8, k141_1535_66, k141_1665_57, k141_1349_34, k141_239_50, k141_977_1, k141_208_8, k141_1598_2, k141_1617_5, k141_254_34, k141_1349_29, k141_1359_57, k141_1359_58, k141_1349_33, k141_182_11

Subsystem: Glycine and Serine Metabolism